METHIONINE AND CYSTEINE METABOLISM in an organism or community that the file does not name
Subsystem of AUG15_reduced_model_CF_ZeLa_P2_Bio146 (LewisLabUCSD/iCHO3K), a genome-scale metabolic model of an organism or community that the file does not name. It holds 21 reactions and 26 genes.

reaction | equation | compartment | EC | gene rule | PMID
3SALATAi: 3-sulfino-alanine transaminase (irreversible) | 2-oxoglutarate + 3-sulfino-l-alanine -> l-glutamate(1-) + 3-sulfinopyruvate | cytosol | 2.6.1.1 | Got1 | -
3SPYRSP: 3-sulfinopyruvate hydrolase (spotaneous reaction) | h2o + 3-sulfinopyruvate -> H+ + pyruvate + sulfite | cytosol | 3.13.1 | - | -
SULFOX: sulfite oxidase | h2o [cytosol] + sulfite [cytosol] + 2 ferricytochrome c [mitochondrion] -> 2 H+ [cytosol] + 2 ferrocytochrome c [mitochondrion] + sulfate [cytosol] | several | 1.8.2.1 | Suox | -
CYSTA: cysteine transaminase | 2-oxoglutarate + l-cysteine <-> l-glutamate(1-) + mercaptopyruvate | cytosol | 2.6.1.1, 2.6.1.3 | Got1 | -
LCYSTAT: L-Cysteate:2-oxoglutarate aminotransferase | 2-oxoglutarate + l-cysteate <-> l-glutamate(1-) + 3-sulfopyruvate | cytosol | 2.6.1.1 | Got1 | -
SLDx: L-sulfolactate dehydrogenase (NAD+) | NAD+ + (s)-3-sulfonatolactate(2-) <-> H+ + NADH + 3-sulfopyruvate | cytosol | 1.1.1.310 | Mdh1 or Mdh1b | -
3SALATAim: 3-sulfino-alanine transaminase (irreversible), mitochondrial | 2-oxoglutarate + 3-sulfino-l-alanine -> l-glutamate(1-) + 3-sulfinopyruvate | mitochondrion | 2.6.1.1 | Got2 | -
3SPYRSPm: 3-sulfinopyruvate hydrolase (spotaneous reaction), mitochondrial | h2o + 3-sulfinopyruvate -> pyruvate + H+ + sulfite | mitochondrion | 3.13.1 | - | -
MERCSULFTm: 3-Mercaptopyruvate:Cyanide Sulfurtransferase | sulfite + 3-mercaptopyruvate -> pyruvate + thiosulfate | mitochondrion | - | Mpst or Tst | -
r0142: Sulfite:oxygen oxidoreductase Sulfur metabolism EC:1.8.3.1 | h2o + o2 + sulfite -> hydrogen peroxide + sulfate | mitochondrion | 1.8.3.1 | Suox | -
CYSTAm: cysteine transaminase (mitochondrial) | 2-oxoglutarate + l-cysteine <-> l-glutamate(1-) + 3-mercaptopyruvate | mitochondrion | 2.6.1.1, 2.6.1.3 | Got2 | -
DNAMTn: DNA (cytosine-5-)-methyltransferase, nucleus | s-adenosyl-l-methionine + DNA -> s-adenosyl-l-homocysteine + dna 5-methylcytosine + H+ | nucleus | 2.1.1.37 | Dnmt1 or Trdmt1 or LOC100751727 or Dnmt3a | -
GAUGE-R07364 | o2 + 1,2-dihydroxy-5-(methylthio)pent-1-en-3-one <-> formate + 4-methylthio-2-oxobutanoate | cytosol | - | LOC100754671 or Adi1 | -
METAT: methionine adenosyltransferase | atp c10h12n5o13p3 + h2o + l-methionine -> diphosphate + s-adenosyl-l-methionine + phosphate | cytosol | 2.5.1.6 | Mat1a or (Mat2b and Mat2a) | -
HMR_4072: S-Adenosyl-L-Methionine:DNA (Cytosine-5-)-Methyltransferase | s-adenosyl-l-methionine + DNA -> H+ + s-adenosyl-l-homocysteine + dna 5-methylcytosine | cytosol | - | LOC100751727 or Dnmt3a or Dnmt1 or Dnmt3l | -
AHC: adenosylhomocysteinase | h2o + s-adenosyl-l-homocysteine <-> l-homocysteine + adenosine | cytosol | - | Ahcy or Ahcyl1 or Ahcyl2 | -
CYSTS: cystathionine beta-synthase | l-homocysteine + l-serine -> h2o + l-cystathionine | cytosol | 4.2.1.22 | Cbs | -
CYSTGL: cystathionine g-lyase | h2o + l-cystathionine -> ammonium + 2-oxobutanoate + l-cysteine | cytosol | 4.4.1.1 | Cth | -
r0027: NADPH:CoA-glutathione oxidoreductase EC:1.8.1.9 | NADP+ + 2 l-cysteine <-> H+ + NADPH + l-cystine | cytosol | 1.8.1.10 | Txnrd1 or Txnrd2 | -
SLDt: L-sulfolactate transport (cytosol to extracellular) | (s)-3-sulfonatolactate(2-) [cytosol] -> (s)-3-sulfonatolactate(2-) [extracellular space] | several | - | - | -
r0281: Putrescine:oxygen oxidoreductase (deaminating) | putrescine + o2 + h2o -> hydrogen peroxide + ammonium + 4-aminobutanal | extracellular space | 1.4.3.10, 1.4.3.22, 1.4.3.6 | LOC100771382 or LOC100763954 | -

Genes: Got1, Got2, Ahcy, Ahcyl1, Ahcyl2, Cth, Cbs, Dnmt1, Trdmt1, LOC100751727, Dnmt3a, LOC100754671, Adi1, Dnmt3l, Mpst, Tst, Mat1a, Mat2b, Mat2a, Txnrd1, Txnrd2, Suox, Mdh1, Mdh1b, LOC100771382, LOC100763954